A KEGG organism pathway
Organism: Bacillus velezensis AS43.3 (Prokaryotes > Bacteria > Bacilli > Bacillus)
The steps and any description are KEGG's general ones. This genome's genes are matched to them by orthology.

[Reactions]
- di-trans,poly-cis-Undecaprenyl diphosphate => di-trans,poly-cis-Undecaprenyl phosphate. di-trans,poly-cis-Undecaprenyl diphosphate + H2O <=> di-trans,poly-cis-Undecaprenyl phosphate + Orthophosphate (R05627, EC 3.6.1.27). Catalysed by undecaprenyl-diphosphatase: B938_14435; undecaprenyl-diphosphatase: B938_17290.
- UDP-N-acetyl-D-glucosamine + di-trans,poly-cis-Undecaprenyl phosphate => beta-GlcNAc-P-undecaprenol. UDP-N-acetyl-D-glucosamine + di-trans,poly-cis-Undecaprenyl phosphate <=> UDP + beta-GlcNAc-P-undecaprenol (R12808). Catalysed by lipoteichoic acid polyisoprenyl-phosphate beta-N-acetylglucosaminyltransferase: B938_04190.
- beta-GlcNAc-P-undecaprenol + Polyglycerolphosphate lipoteichoic acid => (DAG)1 (Glc)2 (GlcNAc)1 (Gro)2 (*)1 (P)2. n beta-GlcNAc-P-undecaprenol + Polyglycerolphosphate lipoteichoic acid <=> n di-trans,poly-cis-Undecaprenyl phosphate + G13185 (R12811). Catalysed by lipoteichoic acid glycosylation protein: B938_04195.
- D-Alanine + (DAG)1 (Glc)2 (GlcNAc)1 (Gro)2 (*)1 (P)2 => (Ala)1 (DAG)1 (Glc)2 (GlcNAc)1 (Gro)2 (*)1 (P)2. ATP + D-Alanine + G13185 <=> AMP + Diphosphate + G13186 (R12812, EC 6.1.1.13). Catalysed by D-alanine--poly(phosphoribitol) ligase subunit 1: B938_18290; membrane protein involved in D-alanine export: B938_18295; D-alanine--poly(phosphoribitol) ligase subunit 2: B938_18300.
- D-Alanine + (DAG)1 (Gal)2 (Glc)1 (Gro)2 (*)1 (P)2 => (Ala)1 (DAG)1 (Gal)2 (Glc)1 (Gro)2 (*)1 (P)2. ATP + D-Alanine + G13192 <=> AMP + Diphosphate + G13193 (R12904, EC 6.1.1.13). Catalysed by D-alanine--poly(phosphoribitol) ligase subunit 1: B938_18290; membrane protein involved in D-alanine export: B938_18295; D-alanine--poly(phosphoribitol) ligase subunit 2: B938_18300.
- UDP-N-acetyl-D-glucosamine + di-trans,poly-cis-Undecaprenyl phosphate => N-Acetyl-alpha-D-glucosaminyl-diphospho-ditrans,octacis-undecaprenol. UDP-N-acetyl-D-glucosamine + di-trans,poly-cis-Undecaprenyl phosphate <=> N-Acetyl-alpha-D-glucosaminyl-diphospho-ditrans,octacis-undecaprenol + UMP (R12859, EC 2.7.8.33). Catalysed by UDP-GlcNAc:undecaprenyl-phosphate/decaprenyl-phosphate GlcNAc-1-phosphate transferase: B938_16780.
- N-Acetyl-alpha-D-glucosaminyl-diphospho-ditrans,octacis-undecaprenol + UDP-N-acetyl-D-mannosamine => N-Acetyl-beta-D-mannosaminyl-(1->4)-N-acetyl-alpha-D-glucosaminyl-diphospho-ditrans,octacis-undecaprenol. UDP-N-acetyl-D-mannosamine + N-Acetyl-alpha-D-glucosaminyl-diphospho-ditrans,octacis-undecaprenol <=> N-Acetyl-beta-D-mannosaminyl-(1->4)-N-acetyl-alpha-D-glucosaminyl-diphospho-ditrans,octacis-undecaprenol + UDP (R06129, EC 2.4.1.187). Catalysed by N-acetylglucosaminyldiphosphoundecaprenol N-acetyl-beta-D-mannosaminyltransferase: B938_16885.
- N-Acetyl-beta-D-mannosaminyl-(1->4)-N-acetyl-alpha-D-glucosaminyl-diphospho-ditrans,octacis-undecaprenol + CDP-glycerol => 4-O-[(2R)-1-Glycerophospho]-N-acetyl-beta-D-mannosaminyl-(1->4)-N-acetyl-alpha-D-glucosaminyl-diphospho-ditrans,octacis-undecaprenol. CDP-glycerol + N-Acetyl-beta-D-mannosaminyl-(1->4)-N-acetyl-alpha-D-glucosaminyl-diphospho-ditrans,octacis-undecaprenol <=> CMP + 4-O-[(2R)-1-Glycerophospho]-N-acetyl-beta-D-mannosaminyl-(1->4)-N-acetyl-alpha-D-glucosaminyl-diphospho-ditrans,octacis-undecaprenol (R12860, EC 2.7.8.44). Catalysed by teichoic acid glycerol-phosphate primase: B938_16890.
- CDP-glycerol + 4-O-[(2R)-1-Glycerophospho]-N-acetyl-beta-D-mannosaminyl-(1->4)-N-acetyl-alpha-D-glucosaminyl-diphospho-ditrans,octacis-undecaprenol => PolyGroP-WTA. n CDP-glycerol + 4-O-[(2R)-1-Glycerophospho]-N-acetyl-beta-D-mannosaminyl-(1->4)-N-acetyl-alpha-D-glucosaminyl-diphospho-ditrans,octacis-undecaprenol <=> n CMP + PolyGroP-WTA (R12861, EC 2.7.8.12). Catalysed by CDP-glycerol glycerophosphotransferase: B938_16870.
- PolyGroP-WTA + UDP-D-glucose => alpha-Glycosylated WTA. n UDP-D-glucose + PolyGroP-WTA <=> n UDP + alpha-Glycosylated WTA (R12862, EC 2.4.1.52). Catalysed by poly(glycerol-phosphate) alpha-glucosyltransferase: B938_16875.
- D-Alanine + alpha-Glycosylated WTA => (Ala)1 (Glc)1 (GlcNAc)1 (Gro)2 (ManNAc)1 (*)1 (P)2 (PP-Und)1. ATP + D-Alanine + alpha-Glycosylated WTA <=> AMP + Diphosphate + G13180 (R12863, EC 6.1.1.13). Catalysed by D-alanine--poly(phosphoribitol) ligase subunit 1: B938_18290; membrane protein involved in D-alanine export: B938_18295; D-alanine--poly(phosphoribitol) ligase subunit 2: B938_18300.
- D-Alanine + beta-Glycosylated WTA => (Ala)1 (Glc)1 (GlcNAc)1 (Gro)1 (ManNAc)1 (Rib-ol)2 (*)1 (P)3 (PP-Und)1. ATP + D-Alanine + beta-Glycosylated WTA <=> AMP + Diphosphate + G13171 (R12867, EC 6.1.1.13). Catalysed by D-alanine--poly(phosphoribitol) ligase subunit 1: B938_18290; membrane protein involved in D-alanine export: B938_18295; D-alanine--poly(phosphoribitol) ligase subunit 2: B938_18300.
- D-Alanine + alpha-O-GlcNAcylated WTA => (Ala)1 (GlcNAc)2 (Gro)2 (ManNAc)1 (Rib-ol)1 (*)1 (P)3 (PP-Und)1. ATP + D-Alanine + alpha-O-GlcNAcylated WTA <=> AMP + Diphosphate + G13175 (R12871, EC 6.1.1.13). Catalysed by D-alanine--poly(phosphoribitol) ligase subunit 1: B938_18290; membrane protein involved in D-alanine export: B938_18295; D-alanine--poly(phosphoribitol) ligase subunit 2: B938_18300.
- D-Alanine + beta-O-GlcNAcylated WTA => (Ala)1 (GlcNAc)2 (Gro)2 (ManNAc)1 (Rib-ol)1 (*)1 (P)3 (PP-Und)1. ATP + D-Alanine + beta-O-GlcNAcylated WTA <=> AMP + Diphosphate + G13177 (R12873, EC 6.1.1.13). Catalysed by D-alanine--poly(phosphoribitol) ligase subunit 1: B938_18290; membrane protein involved in D-alanine export: B938_18295; D-alanine--poly(phosphoribitol) ligase subunit 2: B938_18300.
- D-Alanine + (GlcNAc)2 (Gro)2 (ManNAc)1 (Rib-ol)1 (*)1 (P)3 (PP-Und)1 => (Ala)1 (GlcNAc)2 (Gro)2 (ManNAc)1 (Rib-ol)1 (*)1 (P)3 (PP-Und)1. ATP + D-Alanine + G13178 <=> AMP + Diphosphate + G13179 (R12875, EC 6.1.1.13). Catalysed by D-alanine--poly(phosphoribitol) ligase subunit 1: B938_18290; membrane protein involved in D-alanine export: B938_18295; D-alanine--poly(phosphoribitol) ligase subunit 2: B938_18300.
- UDP-D-glucose + 1,2-Diacyl-sn-glycerol => beta-Glc-DAG. UDP-D-glucose + 1,2-Diacyl-sn-glycerol <=> UDP + beta-Glc-DAG (R12898, EC 2.4.1.315). Catalysed by processive 1,2-diacylglycerol beta-glucosyltransferase: B938_10370.
- UDP-D-glucose + beta-Glc-DAG => Glc2-DAG. UDP-D-glucose + beta-Glc-DAG <=> UDP + Glc2-DAG (R12899, EC 2.4.1.315). Catalysed by processive 1,2-diacylglycerol beta-glucosyltransferase: B938_10370.
- Phosphatidylglycerol + Glc2-DAG => GroP-Glc2DAG. Phosphatidylglycerol + Glc2-DAG <=> 1,2-Diacyl-sn-glycerol + GroP-Glc2DAG (R12900, EC 2.7.8.20). Catalysed by lipoteichoic acid synthase: B938_03560, B938_03800, B938_15605.
- Phosphatidylglycerol + GroP-Glc2DAG => Polyglycerolphosphate lipoteichoic acid. n Phosphatidylglycerol + GroP-Glc2DAG <=> n 1,2-Diacyl-sn-glycerol + Polyglycerolphosphate lipoteichoic acid (R12901). Catalysed by lipoteichoic acid synthase: B938_03560, B938_03800, B938_15605.
- Phosphatidylglycerol + GroP-Gal-Glc-DAG => Polyglycerolphosphate lipoteichoic acid. n Phosphatidylglycerol + GroP-Gal-Glc-DAG <=> n 1,2-Diacyl-sn-glycerol + Polyglycerolphosphate lipoteichoic acid (R12813). Catalysed by lipoteichoic acid synthase: B938_03560, B938_03800, B938_15605.

[Other genes on the map]
- B938_16775: hypothetical protein [K01005; EC 2.7.8.-]
- B938_16840: membrane-bound transcriptional regulator LytR [K01005; EC 2.7.8.-]
- B938_16940: hypothetical protein [K01005; EC 2.7.8.-]

Name of this pathway: Teichoic acid biosynthesis - Bacillus velezensis AS43.3
KEGG pathway bamp00552
Class: Metabolism > Glycan biosynthesis and metabolism
